L_lactis_3A (DriesClose/Validation-PaRMMoSaHN): L-proline biosynthesis I
Organism: an organism or community that the file does not name
9 reactions and 4 genes.

1. ATP:L-glutamate 5-phosphotransferase, EC 2.7.2.11
   ATP + L-Glutamate <=> ADP + L-Glutamyl 5-phosphate  (cytosol)
   Genes: EABAIN_08670

2. L-glutamate-5-semialdehyde:NADP+ 5-oxidoreductase (phosphorylating), EC 1.2.1.41
   H+ + NADPH + L-Glutamyl 5-phosphate => Phosphate + NADP + L-Glutamate5-semialdehyde  (cytosol)
   Genes: EABAIN_08665

3. L-glutamate 5-semialdehyde dehydratase (spontaneous)
   L-Glutamate5-semialdehyde => H2O + H+ + 1-Pyrroline-5-carboxylate  (cytosol)

4. L-Proline:NAD+ 5-oxidoreductase, EC 1.5.1.2
   2 H+ + NADH + 1-Pyrroline-5-carboxylate => NAD + L-Proline  (cytosol)
   Genes: EABAIN_08070 or EABAIN_10540

5. proline oxidase, EC 1.5.1.2
   L-Proline + Ubiquinone-8 => H+ + 1-Pyrroline-5-carboxylate + Ubiquinol-8  (cytosol)
   Genes: EABAIN_08070 or EABAIN_10540

6. L-Proline:NADP+ 5-oxidoreductase, EC 1.5.1.2
   2 H+ + NADPH + 1-Pyrroline-5-carboxylate => NADP + L-Proline  (cytosol)
   Genes: EABAIN_08070 or EABAIN_10540

7. trans-4-Hydroxy-L-proline:NAD+ 5-oxidoreductase, EC 1.5.1.2
   NAD + trans-4-Hydroxy-L-proline => 2 H+ + NADH + 3-Hydroxy-L-1-pyrroline-5-carboxylate  (cytosol)
   Genes: EABAIN_08070 or EABAIN_10540

8. trans-4-Hydroxy-L-proline:NADP+ 5-oxidoreductase, EC 1.5.1.2
   NADP + trans-4-Hydroxy-L-proline => 2 H+ + NADPH + 3-Hydroxy-L-1-pyrroline-5-carboxylate  (cytosol)
   Genes: EABAIN_08070 or EABAIN_10540

9. (S)-4-Amino-5-oxopentanoate:NADP+ 5-oxidoreductase, EC 1.2.1.41
   NADPH + L-Glutamyl 1-phosphate => Phosphate + NADP + L-Glutamate1-semialdehyde  (cytosol)
   Genes: EABAIN_08665

Genes: EABAIN_08670, EABAIN_08070, EABAIN_10540, EABAIN_08665